One subsystem of Lactobacillus acidophilus DSM 20079 = JCM 1132 = NBRC 13951 (Tjmoutinho/Lactobacillus), a genome-scale metabolic model of Lactobacillus acidophilus DSM 20079 = JCM 1132 = NBRC 13951 = CIP 76.13: 6 reactions and 1 gene.
The model file names no subsystems; reactions are grouped by the subsystem or pathway that their identifiers have in BiGG, VMH, KEGG or MetaCyc, so a group may be only a fragment of its pathway.

1. hydroxycinnamoyl-CoA:anthocyanidin 3,5-diglucoside 5-O-glucoside-6'''-O-hydroxycinnamoyltransferase, EC 2.3.1.153
   4-Coumaroyl-CoA + Pelargonin ⇌ CoA + Pelargonidin 3-O-beta-D-glucoside 5-O-(6-coumaroyl-beta-D-glucoside)  (cytosol)
   Genes: 1423717_._3_._peg_._1181

2. hydroxycinnamoyl-CoA:anthocyanidin 3,5-diglucoside 5-O-glucoside-6'''-O-hydroxycinnamoyltransferase, EC 2.3.1.153
   Caffeoyl-CoA + Cyanin ⇌ CoA + Cyanidin 3-glucoside 5-caffeoylglucoside  (cytosol)
   Genes: 1423717_._3_._peg_._1181

3. hydroxycinnamoyl-CoA:anthocyanidin 3,5-diglucoside 5-O-glucoside-6'''-O-hydroxycinnamoyltransferase, EC 2.3.1.153
   Caffeoyl-CoA + Delphin ⇌ CoA + Delphinidin 3-glucoside 5-caffoyl-glucoside  (cytosol)
   Genes: 1423717_._3_._peg_._1181

4. hydroxycinnamoyl-CoA:anthocyanidin 3,5-diglucoside 5-O-glucoside-6'''-O-hydroxycinnamoyltransferase, EC 2.3.1.153
   4-Coumaroyl-CoA + Delphin ⇌ CoA + Delphinidin 3-O-beta-D-glucoside 5-O-(6-coumaroyl-beta-D-glucoside)  (cytosol)
   Genes: 1423717_._3_._peg_._1181

5. hydroxycinnamoyl-CoA:anthocyanidin 3,5-diglucoside 5-O-glucoside-6'''-O-hydroxycinnamoyltransferase, EC 2.3.1.153
   Caffeoyl-CoA + Pelargonin ⇌ CoA + Pelargonidin 3-glucoside 5-caffeoylglucoside  (cytosol)
   Genes: 1423717_._3_._peg_._1181

6. hydroxycinnamoyl-CoA:anthocyanidin 3,5-diglucoside 5-O-glucoside-6'''-O-hydroxycinnamoyltransferase, EC 2.3.1.153
   4-Coumaroyl-CoA + Cyanin ⇌ CoA + Cyanidin 3-O-beta-D-glucoside 5-O-(6-coumaroyl-beta-D-glucoside)  (cytosol)
   Genes: 1423717_._3_._peg_._1181

Subsystem: Anthocyanin biosynthesis